Benzoate degradation - Clostridium acetobutylicum ATCC 824
KEGG pathway cac00362
Organism: Clostridium acetobutylicum ATCC 824 (Prokaryotes > Bacteria > Clostridia > Clostridium)
Projected from a reference pathway through KEGG orthologs, so not all of it need apply to this organism.
Class: Metabolism > Xenobiotics biodegradation and metabolism

## Reactions
  (S)-3-Hydroxybutanoyl-CoA => Acetoacetyl-CoA. (S)-3-Hydroxybutanoyl-CoA + NADP+ <=> Acetoacetyl-CoA + NADPH + H+ (R01976, EC 1.1.1.157). Catalysed by 3-hydroxybutyryl-CoA dehydrogenase: hbd (CA_C2708).
  Acetoacetyl-CoA => Acetyl-CoA. 2 Acetyl-CoA <=> CoA + Acetoacetyl-CoA (R00238, EC 2.3.1.9). Catalysed by acetyl-CoA C-acetyltransferase: thil (CA_P0078), CA_C2873.
